Vitamin B6 metabolism in an organism or community that the file does not name
Subsystem of Model Exported from COBRA Toolbox (emilpaulitz/PCM), a genome-scale metabolic model of an organism or community that the file does not name. It holds 9 reactions and 3 genes.

1. pyridoxamine-5'-phosphate:oxygen oxidoreductase (deaminating) (R00277), EC 1.4.3.5
   H2O, water + O2, oxygen + H+, proton + Pyridoxamine phosphate -> Ammonia + Hydrogen peroxide + Pyridoxal phosphate  (chloroplast)
   Genes: At5g49970
   Note: Imported from aragem model, gpr from Uniprot

2. pyridoxal-5'-phosphate phosphohydrolase (R00173), EC 3.1.3.74
   H2O, water + Pyridoxal phosphate <-> Orthophosphate + 2 H+, proton + Pyridoxal  (chloroplast)
   Genes: At2g33255

3. pyridoxine:NADP+ 4-oxidoreductase (R01708), EC 1.1.1.65
   NADP+ + Pyridoxine <-> NADPH + H+, proton + Pyridoxal  (chloroplast)
   Genes: At5g53580
   Note: Imported from aragem model, gpr from Uniprot

4. ATP:pyridoxal 5'-phosphotransferase (R00174), EC 2.7.1.35
   Adenosine 5-triphosphate + H+, proton + Pyridoxal -> Adenosine 5-diphosphate + Pyridoxal phosphate  (chloroplast)
   Note: Imported from aragem model, gpr from Uniprot

5. ATP:pyridoxine 5'-phosphotransferase (R01909), EC 2.7.1.35
   Adenosine 5-triphosphate + H+, proton + Pyridoxine -> Adenosine 5-diphosphate + Pyridoxine phosphate  (chloroplast)
   Note: Imported from aragem model, gpr from Uniprot

6. pyridoxine 5'-phosphate:oxygen oxidoreductase (R00278), EC 1.4.3.5
   O2, oxygen + Pyridoxine phosphate -> Hydrogen peroxide + Pyridoxal phosphate  (chloroplast)
   Genes: At5g49970
   Note: Imported from aragem model, gpr from Uniprot

7. pyridoxine-5'-phosphate phosphohydrolase (R01911), EC 3.1.3.74
   H2O, water + Pyridoxine phosphate -> Orthophosphate + 2 H+, proton + Pyridoxine  (chloroplast)
   Note: Imported from aragem model, gpr from Uniprot

8. ATP:pyridoxal 5'-phosphotransferase (R02493), EC 2.7.1.35
   Adenosine 5-triphosphate + H+, proton + Pyridoxamine -> Adenosine 5-diphosphate + Pyridoxamine phosphate  (chloroplast)
   Note: Imported from aragem model, gpr from Uniprot

9. pyridoxamine:oxygen oxidoreductase (deaminating) (R01710), EC 1.4.3.5
   H2O, water + O2, oxygen + H+, proton + Pyridoxamine <-> Ammonia + Hydrogen peroxide + Pyridoxal  (chloroplast)
   Genes: At5g49970